KBase model GCF_000020525.1: Pantothenate and CoA biosynthesis
Organism: Chloroherpeton thalassium ATCC 35110
11 reactions and 8 genes.
The model file names no subsystems; reactions are grouped by the subsystem or pathway that their identifiers have in BiGG, VMH, KEGG or MetaCyc, so a group may be only a fragment of its pathway.

1. CoA:apo-[acyl-carrier-protein] pantetheinephosphotransferase (rxn06023_c0), EC 2.7.8.-, 2.7.8.7
   CoA + apo-ACP <-> Adenosine 3-5-bisphosphate + ACP  (cytosol)
   Genes: CTHA_RS01320

2. ATP:pantothenate 4'-phosphotransferase (rxn12510_c0), EC 2.7.1.33
   ATP + PAN <-> ADP + H+ + 4-phosphopantothenate  (cytosol)
   Genes: CTHA_RS03245

3. (R)-4'-Phosphopantothenate:L-cysteine ligase (rxn09177_c0), EC 6.3.2.5
   CTP + L-Cysteine + 4-phosphopantothenate -> PPi + CMP + 2 H+ + (R)-4'-Phosphopantothenoyl-L-cysteine  (cytosol)
   Genes: CTHA_RS10150

4. N-[(R)-4'-Phosphopantothenoyl]-L-cysteine carboxy-lyase (rxn02341_c0), EC 4.1.1.36
   H+ + (R)-4'-Phosphopantothenoyl-L-cysteine -> CO2 + Phosphopantetheine  (cytosol)
   Genes: CTHA_RS10150

5. ATP:pantetheine-4'-phosphate adenylyltransferase (rxn02175_c0), EC 2.7.7.3
   ATP + Phosphopantetheine <-> PPi + Dephospho-CoA  (cytosol)
   Genes: CTHA_RS06285

6. ATP:dephospho-CoA 3'-phosphotransferase (rxn00100_c0), EC 2.7.1.24
   ATP + Dephospho-CoA -> ADP + CoA + H+  (cytosol)
   Genes: CTHA_RS12355

7. (R)-4'-Phosphopantothenate:L-cysteine ligase (rxn12512_c0), EC 6.3.2.5, 6.3.2.51
   ATP + L-Cysteine + 4-phosphopantothenate -> PPi + AMP + 2 H+ + (R)-4'-Phosphopantothenoyl-L-cysteine  (cytosol)
   Genes: CTHA_RS10150

8. (R)-Pantoate:NADP+ 2-oxidoreductase (rxn01790_c0), EC 1.1.1.169
   NADP + Pantoate <-> NADPH + H+ + 2-Dehydropantoate  (cytosol)
   Genes: CTHA_RS08535

9. 5,10-Methylenetetrahydrofolate:3-methyl-2-oxobutanoate hydroxymethyltransferase (rxn00912_c0), EC 2.1.2.11
   H2O + 3-Methyl-2-oxobutanoate + 5-10-Methylenetetrahydrofolate <-> Tetrahydrofolate + 2-Dehydropantoate  (cytosol)
   Genes: CTHA_RS01070

10. 2,3-Dihydroxy-3-methylbutanoate:NADP+ oxidoreductase (isomerizing) (rxn02186_c0), EC 1.1.1.86
   NADPH + H+ + ALCTT <-> NADP + 2,3-Dihydroxy-isovalerate  (cytosol)
   Genes: CTHA_RS08535

11. 2,3-Dihydroxy-3-methylbutanoate hydro-lyase (rxn00898_c0), EC 4.2.1.9
   2,3-Dihydroxy-isovalerate -> H2O + 3-Methyl-2-oxobutanoate  (cytosol)
   Genes: CTHA_RS08550